Cardiolipin Biosynthesis CL(i-13:0/i-20:0/a-21:0/i-21:0) (SMP0059590, PW060529)

Organism: Homo sapiens
Category: Disease

Description:
Cardiolipin (CL) is an important component of the inner mitochondrial membrane where it constitutes about 20% of the total lipid composition. It is essential for the optimal function of numerous enzymes that are involved in mitochondrial energy metabolism. (Wikipedia) Cardiolipin biosynthesis occurs mainly in the mitochondria, but there also exists an alternative synthesis route for CDP-diacylglycerol that takes place in the endoplasmic reticulum. This second route may supplement this pathway. All membrane-localized enzymes are coloured dark green in the image. First, dihydroxyacetone phosphate (or glycerone phosphate) from glycolysis is used by the cytosolic enzyme glycerol-3-phosphate dehydrogenase [NAD(+)] to synthesize sn-glycerol 3-phosphate. Second, the mitochondrial outer membrane enzyme glycerol-3-phosphate acyltransferase esterifies an acyl-group to the sn-1 position of sn-glycerol 3-phosphate to form 1-acyl-sn-glycerol 3-phosphate (lysophosphatidic acid or LPA). Third, the enzyme 1-acyl-sn-glycerol-3-phosphate acyltransferase converts LPA into phosphatidic acid (PA or 1,2-diacyl-sn-glycerol 3-phosphate) by esterifying an acyl-group to the sn-2 position of the glycerol backbone. PA is then transferred to the inner mitochondrial membrane to continue cardiolipin synthesis. Fourth, magnesium-dependent phosphatidate cytidylyltransferase catalyzes the conversion of PA into CDP-diacylglycerol. Fifth, CDP-diacylglycerol--glycerol-3-phosphate 3-phosphatidyltransferase synthesizes phosphatidylglycerophosphate (PGP). Sixth, phosphatidylglycerophosphatase and protein-tyrosine phosphatase dephosphorylates PGP to form phosphatidylglycerol (PG). Last, cardiolipin synthase catalyzes the synthesis of cardiolipin by transferring a phosphatidyl group from a second CDP-diacylglycerol to PG. It requires a divalent metal cation cofactor. Newly synthesized cardiolipins undergo remodeling, a process carried out by the enzyme tafazzin. A mutated tafazzin gene disrupts this post-synthetic remodeling and causes Barth syndrome (BTHS), an X-linked human disease (PMID: 16973164). BTHS patients seem to lack acyl specificity and consequently, many potential cardiolipin species can exist (PMID: 16226238).

Proteins:
Phosphatidate cytidylyltransferase 2 (CDS2, O95674); Cardiolipin synthase (CRLS1, Q9UJA2); CDP-diacylglycerol--glycerol-3-phosphate 3-phosphatidyltransferase, mitochondrial (PGS1, Q32NB8); Glycerol-3-phosphate acyltransferase 1, mitochondrial (GPAM, Q9HCL2); Glycerol-3-phosphate dehydrogenase [NAD(+)], cytoplasmic (GPD1, P21695); Phosphatidylglycerophosphatase and protein-tyrosine phosphatase 1 (PTPMT1, Q8WUK0); 1-acyl-sn-glycerol-3-phosphate acyltransferase epsilon (AGPAT5, Q9NUQ2)

Metabolites:
CDP-DG(a-21:0/i-21:0); CDP-DG(i-13:0/i-20:0); CL(i-13:0/i-20:0/a-21:0/i-21:0); Coenzyme A; Cytidine monophosphate; Cytidine triphosphate; Dihydroxyacetone phosphate; Glycerol 3-phosphate; Hydrogen Ion; Isoeicosanoyl-CoA; Isotridecanoyl-CoA; LPA(i-13:0/0:0); NAD; NADH; PA(i-13:0/i-20:0); PG(i-13:0/i-20:0); PGP(i-13:0/i-20:0); Phosphate; Pyrophosphate; Water

Reactions:
1. NADH + Dihydroxyacetone phosphate + Hydrogen Ion => NAD + Glycerol 3-phosphate; catalysed by Glycerol-3-phosphate dehydrogenase [NAD(+)], cytoplasmic (GPD1)
2. Isotridecanoyl-CoA + Glycerol 3-phosphate => Coenzyme A + LPA(i-13:0/0:0); catalysed by Glycerol-3-phosphate acyltransferase 1, mitochondrial (GPAM)
3. LPA(i-13:0/0:0) + Isoeicosanoyl-CoA => Coenzyme A + PA(i-13:0/i-20:0); catalysed by 1-acyl-sn-glycerol-3-phosphate acyltransferase epsilon (AGPAT5)
4. Cytidine triphosphate + PA(i-13:0/i-20:0) => CDP-DG(i-13:0/i-20:0) + Pyrophosphate; catalysed by Phosphatidate cytidylyltransferase 2 (CDS2); EC 2.7.7.41
5. CDP-DG(i-13:0/i-20:0) + Glycerol 3-phosphate => Cytidine monophosphate + PGP(i-13:0/i-20:0); catalysed by CDP-diacylglycerol--glycerol-3-phosphate 3-phosphatidyltransferase, mitochondrial (PGS1); EC 2.7.8.5
6. Water + PGP(i-13:0/i-20:0) => PG(i-13:0/i-20:0) + Phosphate; catalysed by Phosphatidylglycerophosphatase and protein-tyrosine phosphatase 1 (PTPMT1)
7. CDP-DG(a-21:0/i-21:0) + PG(i-13:0/i-20:0) => Cytidine monophosphate + CL(i-13:0/i-20:0/a-21:0/i-21:0); catalysed by Cardiolipin synthase (CRLS1)

Linked pathways:
Glycolysis via Dihydroxyacetone phosphate

References:
PMID 16678169, PMID 21173190, PMID 22409430, PMID 18238778, PMID 16460752, PMID 24549054, PMID 7772607, PMID 14702039, PMID 17974005